Vitamins and Cofactor Biosynthesis in an organism or community that the file does not name
Subsystem of SRR9206215.asm1 (Gibbons-Lab/2021_microbiome_course_data), a genome-scale metabolic model of an organism or community that the file does not name. It holds 5 reactions and 3 genes.
The model file names no subsystems; reactions are grouped by the subsystem or pathway that their identifiers have in BiGG, VMH, KEGG or MetaCyc, so a group may be only a fragment of its pathway.

1. Hydroxymethylpyrimidine kinase (CTP) (HMPK2)
   4-Amino-5-hydroxymethyl-2-methylpyrimidine + CTP -> 4-Amino-2-methyl-5-phosphomethylpyrimidine + CDP + H+  (cytosol)
   Genes: k141_51_276
   MetaNetX MNXR143165

2. Hydroxymethylpyrimidine kinase (UTP) (HMPK3)
   4-Amino-5-hydroxymethyl-2-methylpyrimidine + UTP -> 4-Amino-2-methyl-5-phosphomethylpyrimidine + H+ + UDP  (cytosol)
   Genes: k141_51_276
   MetaNetX MNXR143166

3. Hydroxymethylpyrimidine kinase (GTP) (HMPK4)
   4-Amino-5-hydroxymethyl-2-methylpyrimidine + GTP -> 4-Amino-2-methyl-5-phosphomethylpyrimidine + GDP + H+  (cytosol)
   Genes: k141_51_276
   MetaNetX MNXR143167

4. 5,10-methylenetetrahydrofolate reductase (FADH2) (MTHFR), EC 1.7.99.5
   FADH2 + H+ + 5,10-Methylenetetrahydrofolate -> 5-Methyltetrahydrofolate + FAD  (cytosol)
   Genes: k141_75_37
   MetaNetX MNXR101753

5. Phosphopantothenate-cysteine ligase (PPNCL), EC 6.3.2.5
   D-4'-Phosphopantothenate + CTP + L-Cysteine -> N-((R)-4-Phosphopantothenoyl)-L-cysteine + CDP + H+ + Phosphate  (cytosol)
   Genes: k141_44_83
   MetaNetX MNXR103118